One subsystem of new_model_v2 (LewisLabUCSD/celegans_reconciliation), a genome-scale metabolic model of an organism or community that the file does not name: 9 reactions and 10 genes.

1. Superoxide dismutase, EC 1.15.1.1
   2 Superoxide anion + 2 H+ <-> Hydrogen peroxide + O2  (cytosol)
   Genes: (ZK430.3) or (F55H2.1) or (C08A9.1) or (C15F1.7)
   Note: proteins: ZK430.3, F55H2.1, C08A9.1, C15F1.7

2. Superoxide dismutase, EC 1.15.1.1
   2 Superoxide anion + 2 H+ <-> Hydrogen peroxide + O2  (nucleus)
   Genes: ZK430.3
   Note: proteins: ZK430.3

3. Superoxide dismutase, EC 1.15.1.1
   2 Superoxide anion + 2 H+ <-> Hydrogen peroxide + O2  (mitochondrion)
   Genes: (ZK430.3) or (C08A9.1) or (C15F1.7) or (F10D11.1)
   Note: proteins: ZK430.3, C08A9.1, C15F1.7, F10D11.1

4. Catalase, EC 1.11.1.6
   2 Hydrogen peroxide -> 2 H2O + O2  (mitochondrion)
   Genes: (Y54G11A.13) or (Y54G11A.5) or (Y54G11A.6)
   Note: proteins: Y54G11A.13, Y54G11A.5, Y54G11A.6

5. Catalase, EC 1.11.1.6
   2 Hydrogen peroxide -> 2 H2O + O2  (cytosol)
   Genes: (Y54G11A.13) or (Y54G11A.5) or (Y54G11A.6)
   Note: proteins: Y54G11A.13, Y54G11A.5, Y54G11A.6

6. RXN_969_n, EC 1.1.3.15
   glycolate + O2 -> Hydrogen peroxide + Glyoxylate  (nucleus)
   Genes: F41E6.5
   Note: proteins: MONOMER909-1430

7. RXN_969_c, EC 1.1.3.15
   glycolate + O2 -> Hydrogen peroxide + Glyoxylate  (cytosol)
   Genes: F41E6.5
   Note: proteins: MONOMER909-1430

8. glyoxylate oxidase, EC 1.2.3.5
   H2O + O2 + Glyoxylate -> Hydrogen peroxide + oxalate + H+  (cytosol)
   Genes: F32D8.12
   Note: proteins: MONOMER909-1318

9. glyoxylate oxidase, EC 1.2.3.5
   H2O + O2 + Glyoxylate -> Hydrogen peroxide + oxalate + H+  (mitochondrion)
   Genes: F32D8.12
   Note: proteins: MONOMER909-1318

Subsystem: removal of superoxide radicals